Lactobacillus taiwanensis strain 601a (Tjmoutinho/Lactobacillus): Pantothenate and CoA biosynthesis
Organism: Lactobacillus taiwanensis
9 reactions and 4 genes.
The model file names no subsystems; reactions are grouped by the subsystem or pathway that their identifiers have in BiGG, VMH, KEGG or MetaCyc, so a group may be only a fragment of its pathway.

reaction | equation | compartment | EC | gene rule | PMID
ATP:pantothenate 4'-phosphotransferase | ATP + PAN <-> ADP + H+ + 4-phosphopantothenate | cytosol | 2.7.1.33 | 508451_._10_._peg_._2060 or 508451_._10_._peg_._2060 | -
(R)-4'-Phosphopantothenate:L-cysteine ligase | CTP + L-Cysteine + 4-phosphopantothenate -> PPi + CMP + 2 H+ + (R)-4'-Phosphopantothenoyl-L-cysteine | cytosol | 6.3.2.5 | 508451_._10_._peg_._1275 | -
ATP:pantothenate 4'-phosphotransferase | ATP + N-Pantothenoylcysteine <-> ADP + H+ + (R)-4'-Phosphopantothenoyl-L-cysteine | cytosol | 2.7.1.33 | 508451_._10_._peg_._2060 | -
N-[(R)-4'-Phosphopantothenoyl]-L-cysteine carboxy-lyase | H+ + (R)-4'-Phosphopantothenoyl-L-cysteine -> CO2 + Phosphopantetheine | cytosol | 4.1.1.36 | 508451_._10_._peg_._1275 and 508451_._10_._peg_._1275 | -
ATP:pantetheine-4'-phosphate adenylyltransferase | ATP + Phosphopantetheine <-> PPi + Dephospho-CoA | cytosol | 2.7.7.3 | 508451_._10_._peg_._1108 | -
ATP:dephospho-CoA 3'-phosphotransferase | ATP + Dephospho-CoA -> ADP + CoA + H+ | cytosol | 2.7.1.24 | 508451_._10_._peg_._1425 | -
ATP:pantothenate 4'-phosphotransferase | ATP + Pantetheine <-> ADP + H+ + Phosphopantetheine | cytosol | 2.7.1.33, 2.7.1.34 | 508451_._10_._peg_._2060 | -
[Acyl-carrier-protein] 4'-pantetheine-phosphohydrolase | 2 H+ + Phosphopantetheine + apo-ACP -> H2O + ACP | cytosol | 3.1.4.14 | - | -
(R)-4'-Phosphopantothenate:L-cysteine ligase | ATP + L-Cysteine + 4-phosphopantothenate -> PPi + AMP + 2 H+ + (R)-4'-Phosphopantothenoyl-L-cysteine | cytosol | 6.3.2.5, 6.3.2.51 | 508451_._10_._peg_._1275 | -

Genes: 508451_._10_._peg_._1275, 508451_._10_._peg_._1425, 508451_._10_._peg_._1108, 508451_._10_._peg_._2060